Cardiolipin Biosynthesis CL(i-13:0/i-13:0/i-15:0/22:0) (SMP0558348)

Organism: Bos taurus
Category: Metabolite Pathway / Metabolic
Propagated by homology from SMP0382986

Description
Cardiolipin (CL) is an important component of the inner mitochondrial membrane where it constitutes about 20% of the total lipid composition. It is essential for the optimal function of numerous enzymes that are involved in mitochondrial energy metabolism (Wikipedia). Cardiolipin biosynthesis occurs mainly in the mitochondria, but there also exists an alternative synthesis route for CDP-diacylglycerol that takes place in the endoplasmic reticulum. This second route may supplement this pathway. All membrane-localized enzymes are coloured dark green in the image. First, dihydroxyacetone phosphate (or glycerone phosphate) from glycolysis is used by the cytosolic enzyme glycerol-3-phosphate dehydrogenase [NAD(+)] to synthesize sn-glycerol 3-phosphate. Second, the mitochondrial outer membrane enzyme glycerol-3-phosphate acyltransferase esterifies an acyl-group to the sn-1 position of sn-glycerol 3-phosphate to form 1-acyl-sn-glycerol 3-phosphate (lysophosphatidic acid or LPA). Third, the enzyme 1-acyl-sn-glycerol-3-phosphate acyltransferase converts LPA into phosphatidic acid (PA or 1,2-diacyl-sn-glycerol 3-phosphate) by esterifying an acyl-group to the sn-2 position of the glycerol backbone. PA is then transferred to the inner mitochondrial membrane to continue cardiolipin synthesis. Fourth, magnesium-dependent phosphatidate cytidylyltransferase catalyzes the conversion of PA into CDP-diacylglycerol. Fifth, CDP-diacylglycerol--glycerol-3-phosphate 3-phosphatidyltransferase synthesizes phosphatidylglycerophosphate (PGP). Sixth, phosphatidylglycerophosphatase and protein-tyrosine phosphatase dephosphorylates PGP to form phosphatidylglycerol (PG). Last, cardiolipin synthase catalyzes the synthesis of cardiolipin by transferring a phosphatidyl group from a second CDP-diacylglycerol to PG. It requires a divalent metal cation cofactor.

Reactions among these elements
1. Dihydroxyacetone phosphate + NADH => Glycerol 3-phosphate + NAD; enzyme: Glycerol-3-phosphate dehydrogenase [NAD(+)], cytoplasmic (GPD1)
2. Isotridecanoyl-CoA + Glycerol 3-phosphate => Coenzyme A + LysoPA(i-13:0/0:0); enzyme: Glycerol-3-phosphate acyltransferase
3. LysoPA(i-13:0/0:0) + Isotridecanoyl-CoA => PA(i-13:0/i-13:0) + Coenzyme A; enzyme: 1-Acyl-sn-glycerol-3-phosphate acyltransferase epsilon
4. Cytidine triphosphate + PA(i-13:0/i-13:0) => Pyrophosphate + CDP-DG(i-13:0/i-13:0); enzyme: Phosphatidate cytidylyltransferase 2
5. CDP-DG(i-13:0/i-13:0) + Glycerol 3-phosphate => PGP(i-13:0/i-13:0) + Cytidine monophosphate; enzyme: CDP-diacylglycerol--glycerol-3-phosphate 3-phosphatidyltransferase, mitochondrial

Proteins
Glycerol-3-phosphate dehydrogenase [NAD(+)], cytoplasmic (GPD1, Q5EA88); Glycerol-3-phosphate dehydrogenase [NAD(+)], cytoplasmic (GPD1, Q2HJE6); Phosphatidate cytidylyltransferase 2 (CDS2, A0JNC1); CDP-diacylglycerol--glycerol-3-phosphate 3-phosphatidyltransferase, mitochondrial (PGS1, Q2KJ28); Glycerol-3-phosphate acyltransferase; 1-Acyl-sn-glycerol-3-phosphate acyltransferase epsilon; Phosphatidylglycerophosphatase and protein-tyrosine phosphatase 1; Cardiolipin synthase

Genes in the diagram
GPAM, AGPAT4, PTPMT1, CRLS1

Metabolites
CDP-DG(i-13:0/i-13:0); Coenzyme A; Cytidine monophosphate; Cytidine triphosphate; Dihydroxyacetone phosphate; Glycerol 3-phosphate; Hydrogen Ion; Isotridecanoyl-CoA; LysoPA(i-13:0/0:0); NAD; NADH; PA(i-13:0/i-13:0); PG(16:0/16:0); PGP(i-13:0/i-13:0); Phosphate; Pyrophosphate; Water

References
PMID 16305752, PMID 16276094, PMID 19393038